Fatty acid biosynthesis in Clostridium jeddahitimonense
Subsystem of 1499684.0 (lanl/friendlyNets), a genome-scale metabolic model of Clostridium jeddahitimonense. It holds 24 reactions and 10 genes.
The model file names no subsystems; reactions are grouped by the subsystem or pathway that their identifiers have in BiGG, VMH, KEGG or MetaCyc, so a group may be only a fragment of its pathway.

1. (3R)-3-Hydroxybutanoyl-[acyl-carrier-protein] hydro-lyase, EC 2.3.1.85, 2.3.1.86, 4.2.1.58
   (R)-3-Hydroxyoctanoyl-[acyl-carrier protein] <-> (2E)-Octenoyl-[acp] + H2O  (cytosol)
   Genes: WP_022359380.1

2. (3R)-3-Hydroxybutanoyl-[acyl-carrier-protein] hydro-lyase, EC 4.2.1.58
   (R)-3-Hydroxybutanoyl-[acyl-carrier protein] <-> But-2-enoyl-[acyl-carrier protein] + H2O  (cytosol)
   Genes: WP_022359380.1

3. (3R)-3-Hydroxypalmitoyl-[acyl-carrier-protein] hydro-lyase, EC 2.3.1.85, 2.3.1.86, 4.2.1.59
   HMA <-> (2E)-Tetradecenoyl-[acp] + H2O  (cytosol)
   Genes: WP_022359380.1

4. (3R)-3-Hydroxypalmitoyl-[acyl-carrier-protein]:NADP+ oxidoreductase, EC 1.1.1.100, 2.3.1.85, 2.3.1.86
   R-3-hydroxypalmitoyl-acyl-carrierprotein- + NADP <-> 3-oxohexadecanoyl-acp + NADPH  (cytosol)
   Genes: WP_270808024.1

5. (3R)-3-Hydroxydodecanoyl-[acyl-carrier-protein]:NADP+ oxidoreductase, EC 1.1.1.100, 2.3.1.85, 2.3.1.86
   D-3-Hydroxydodecanoyl-[acp] + NADP <-> NADPH + 3-oxododecanoyl-acp  (cytosol)
   Genes: WP_270808024.1

6. (3R)-3-Hydroxydecanoyl-[acyl-carrier-protein]:NADP+ oxidoreductase, EC 1.1.1.100, 2.3.1.85, 2.3.1.86
   (R)-3-Hydroxydecanoyl-[acyl-carrier protein] + NADP <-> 3-oxodecanoyl-acp + NADPH + H+  (cytosol)
   Genes: WP_270808024.1

7. (3R)-3-Hydroxyhexanoyl-[acyl-carrier-protein]:NADP+ oxidoreductase, EC 1.1.1.100, 2.3.1.85, 2.3.1.86
   D-3-Hydroxyhexanoyl-[acp] + NADP <-> NADPH + 3-Oxohexanoyl-[acp]  (cytosol)
   Genes: WP_270808024.1

8. (3R)-3-Hydroxybutanoyl-[acyl-carrier-protein] hydro-lyase, EC 2.3.1.85, 2.3.1.86, 4.2.1.58
   D-3-Hydroxyhexanoyl-[acp] <-> (2E)-Hexenoyl-[acp] + H2O  (cytosol)
   Genes: WP_022359380.1

9. (3R)-3-Hydroxybutanoyl-[acyl-carrier protein]:NADP+ oxidoreductase, EC 1.1.1.100, 2.3.1.85, 2.3.1.86
   NADP + (R)-3-Hydroxybutanoyl-[acyl-carrier protein] <-> NADPH + Acetoacetyl-ACP  (cytosol)
   Genes: WP_270808024.1

10. Palmitate:CoA ligase (AMP-forming), EC 6.2.1.3
   ATP + CoA + Palmitate -> Palmitoyl-CoA + PPi + AMP + H+  (cytosol)
   Genes: WP_107001660.1

11. (3R)-3-Hydroxytetradecanoyl-[acyl-carrier-protein]:NADP+ oxidoreductase, EC 1.1.1.100, 2.3.1.85, 2.3.1.86
   NADP + HMA <-> NADPH + 3-oxotetradecanoyl-acp  (cytosol)
   Genes: WP_270808024.1

12. (3R)-3-Hydroxybutanoyl-[acyl-carrier-protein] hydro-lyase, EC 2.3.1.85, 2.3.1.86, 4.2.1.58
   D-3-Hydroxydodecanoyl-[acp] <-> (2E)-Dodecenoyl-[acp] + H2O  (cytosol)
   Genes: WP_022359380.1

13. Acetyl-CoA:carbon-dioxide ligase (ADP-forming), EC 6.4.1.2
   ATP + Acetyl-CoA + H2CO3 -> ADP + Phosphate + H+ + Malonyl-CoA  (cytosol)
   Genes: WP_118637724.1 or WP_106999722.1

14. Malonyl-CoA:[acyl-carrier-protein] S-malonyltransferase, EC 2.3.1.39, 2.3.1.85, 2.3.1.86
   H+ + Malonyl-CoA + ACP <-> CoA + Malonyl-acyl-carrierprotein-  (cytosol)
   Genes: WP_022360452.1 or WP_022360533.1 or WP_270808022.1

15. butyryl-[acyl-carrier protein]:malonyl-[acyl-carrier-protein] C-acyltransferase (decarboxylating), EC 2.3.1.179, 2.3.1.180, 2.3.1.41
   Butyryl-ACP + Malonyl-acyl-carrierprotein- -> 3-Oxohexanoyl-[acp] + CO2 + ACP  (cytosol)
   Genes: WP_118493605.1

16. acetyl-CoA:[acyl-carrier-protein] S-acetyltransferase, EC 2.3.1.179, 2.3.1.180, 2.3.1.38
   Acetyl-CoA + ACP <-> CoA + Acetyl-ACP  (cytosol)
   Genes: WP_022360452.1 or WP_022360533.1

17. Acyl-[acyl-carrier-protein]:malonyl-[acyl-carrier-protein] C-acyltransferase (decarboxylating), EC 2.3.1.179, 2.3.1.180, 2.3.1.41
   Acetyl-ACP + Malonyl-acyl-carrierprotein- -> CO2 + Acetoacetyl-ACP + ACP  (cytosol)
   Genes: WP_118493605.1

18. hexanoyl-[acyl-carrier protein]:malonyl-[acyl-carrier-protein] C-acyltransferase (decarboxylating), EC 2.3.1.179, 2.3.1.180, 2.3.1.41
   Hexanoyl-ACP + H+ + Malonyl-acyl-carrierprotein- -> 3-oxooctanoyl-acp + CO2 + ACP  (cytosol)
   Genes: WP_118493605.1

19. (3R)-3-Hydroxyoctanoyl-[acyl-carrier-protein]:NADP+ oxidoreductase, EC 1.1.1.100, 2.3.1.85, 2.3.1.86
   NADP + (R)-3-Hydroxyoctanoyl-[acyl-carrier protein] <-> NADPH + H+ + 3-oxooctanoyl-acp  (cytosol)
   Genes: WP_270808024.1

20. FabH, EC 2.3.1.180
   Acetyl-CoA + Malonyl-acyl-carrierprotein- -> Acetoacetyl-ACP + CoA + CO2  (cytosol)
   Genes: WP_270808020.1

21. Decanoyl-[acyl-carrier protein]:malonyl-[acyl-carrier-protein] C-acyltransferase (decarboxylating), EC 2.3.1.179, 2.3.1.180, 2.3.1.41
   Decanoyl-ACP + Malonyl-acyl-carrierprotein- -> 3-oxododecanoyl-acp + CO2 + ACP  (cytosol)
   Genes: WP_118493605.1

22. dodecanoyl-[acyl-carrier-protein]:malonyl-[acyl-carrier-protein] C-acyltransferase (decarboxylating), EC 2.3.1.179, 2.3.1.180, 2.3.1.41
   Dodecanoyl-ACP + Malonyl-acyl-carrierprotein- -> 3-oxotetradecanoyl-acp + CO2 + ACP  (cytosol)
   Genes: WP_118493605.1

23. Tetradecanoyl-[acyl-carrier protein]:malonyl-[acyl-carrier-protein] C-acyltransferase (decarboxylating), EC 2.3.1.179, 2.3.1.180, 2.3.1.41
   Myristoyl-ACP + Malonyl-acyl-carrierprotein- -> CO2 + 3-oxohexadecanoyl-acp + ACP  (cytosol)
   Genes: WP_118493605.1

24. Octanoyl-[acyl-carrier protein]:malonyl-[acyl-carrier-protein] C-acyltransferase (decarboxylating), EC 2.3.1.179, 2.3.1.180, 2.3.1.41
   Octanoyl-ACP + Malonyl-acyl-carrierprotein- -> CO2 + 3-oxodecanoyl-acp + ACP  (cytosol)
   Genes: WP_118493605.1

Genes: WP_022359380.1, WP_118493605.1, WP_270808020.1, WP_270808024.1, WP_022360452.1, WP_022360533.1, WP_270808022.1, WP_107001660.1, WP_118637724.1, WP_106999722.1